Path2Models BMID000000142115: Starch and sucrose metabolism
Organism: Pseudomonas stutzeri CCUG 29243
25 reactions and 30 genes.
The model assigns no subsystems; reactions are grouped by the KEGG pathway of their KEGG reaction, so a group may be only a fragment of its pathway. Arrows are two-way because the pipeline did not curate directions.

reaction | equation | compartment | EC | gene rule | PMID
MNXR35757_i: alpha-D-Glucose 6-phosphate ketol-isomerase | beta-D-fructofuranose 6-phosphate(2-) <-> alpha-D-glucose 6-phosphate(2-) | intracellular | 5.3.1.9 | A458_04190 | -
MNXR34277_i: alpha-D-Glucose 1-phosphate 1,6-phosphomutase | alpha-D-glucose 6-phosphate(2-) <-> alpha-D-glucose 1-phosphate(2-) | intracellular | 5.4.2.10, 5.4.2.2, 5.4.2.5, 5.4.2.6, 5.4.2.8 | A458_00245 or A458_19045 | -
MNXR37123_i: UTP:alpha-D-glucose-1-phosphate uridylyltransferase | H(+) + diphosphate(3-) + UDP-D-glucose(2-) <-> H(+) + UTP (3-) + alpha-D-glucose 1-phosphate(2-) | intracellular | 2.7.7.9 | A458_10190 | -
MNXR39729_i: UDP-glucose glucophosphohydrolase | H2O + UDP-D-glucose(2-) <-> 2 H(+) + UMP(2-) + alpha-D-glucose 1-phosphate(2-) | intracellular | 3.6.1.45, 3.6.1.8, 3.6.1.9 | A458_09000 | -
MNXR59323_i: 1,4-alpha-D-Glucan:orthophosphate alpha-D-glucosyltransferase | linear maltodextrin + alpha-D-glucose 1-phosphate(2-) <-> starch + phosphate | intracellular | 2.4.1.1 | A458_11190 or A458_19805 | -
MNXR59322_i: 1,4-alpha-D-Glucan:1,4-alpha-D-glucan 6-alpha-D-(1,4-alpha-D-glucano)-transferase | linear maltodextrin <-> starch | intracellular | 2.4.1.18 | A458_09990 | -
MNXR14946_i: 1,4-alpha-D-Glucan glucanohydrolase | starch <-> starch + H2O | intracellular | 3.2.1.1 | A458_03865 or A458_03880 or A458_09985 or A458_18945 | -
MNXR61295_i: R09995 | alpha,alpha-trehalose <-> starch | intracellular | - | A458_10040 or A458_10050 or A458_10060 | -
MNXR14890_i: ATP:alpha-D-glucose 6-phosphotransferase | H(+) + alpha-D-glucose 6-phosphate(2-) + ADP <-> ATP + alpha-D-glucose | intracellular | 2.7.1.1, 2.7.1.2 | A458_12995 or A458_14100 | -
MNXR11052_i: sucrose alpha-glucohydrolase | sucrose + H2O <-> beta-D-fructofuranose + alpha-D-glucose | intracellular | 3.2.1.20, 3.2.1.21, 3.2.1.22, 3.2.1.26, 3.2.1.48 | A458_03915 or A458_18940 | -
MNXR59493_i: D-Glucoside glucohydrolase | H2O + D-glucoside <-> a primary alcohol + alpha-D-glucose | intracellular | 3.2.1.21 | A458_14310 | -
MNXR14508_i: maltose glucohydrolase | maltose + H2O <-> 2 alpha-D-glucose | intracellular | 3.2.1.20 | A458_03915 or A458_18940 or A458_10055 | -
MNXR14892_i: alpha-D-Glucose 6-phosphate phosphohydrolase | H2O + alpha-D-glucose 6-phosphate(2-) <-> phosphate + alpha-D-glucose | intracellular | 3.1.3.9 | A458_12995 or A458_14100 | -
MNXR35952_i: ATP:D-fructose 6-phosphotransferase | H(+) + ADP + beta-D-fructofuranose 6-phosphate(2-) <-> beta-D-fructofuranose + ATP | intracellular | 2.7.1.1, 2.7.1.4 | A458_09850 | -
MNXR59394_i: UDPglucose:D-glucose-6-phosphate 1-alpha-D-glucosyltransferase | H(+) + UDP + alpha,alpha-trehalose 6-phosphate(2-) <-> alpha-D-glucose 6-phosphate(2-) + UDP-D-glucose(2-) | intracellular | 2.4.1.15 | A458_04490 | -
MNXR59419_i: UDP-glucose:glycogen 4-alpha-D-glucosyltransferase | UDP + Cellulose <-> UDP-D-glucose(2-) + Cellulose | intracellular | 2.4.1.12 | A458_20030 | -
MNXR35780_i: 1,4-beta-D-Glucan glucohydrolase | H2O + Cellulose <-> beta-D-glucose + Cellulose | intracellular | 3.2.1.21 | A458_14310 | -
MNXR14507_i: cellobiose glucohydrolase | H2O + cellobiose <-> 2 beta-D-glucose | intracellular | 3.2.1.21 | A458_14310 | -
MNXR35779_i: 1,4-(1,3;1,4)-beta-D-Glucan 4-glucanohydrolase | H2O + Cellulose <-> cellobiose + Cellulose | intracellular | 3.2.1.4, 3.2.1.91 | A458_07745 or A458_13245 | -
MNXR5121_i: Trehalose-6-phosphate phosphohydrolase | H2O + alpha,alpha-trehalose 6-phosphate(2-) <-> alpha,alpha-trehalose + phosphate | intracellular | 3.1.3.12 | A458_04485 | -
MNXR5123_i: alpha,alpha-trehalose glucohydrolase | alpha,alpha-trehalose + H2O <-> 2 D-glucopyranose | intracellular | 3.2.1.28 | A458_01855 | -
MNXR59801_i: 1,4-alpha-D-Glucan:1,4-alpha-D-glucan 4-alpha-D-glycosyltransferase | maltose <-> D-glucopyranose + linear maltodextrin | intracellular | 2.4.1.25 | A458_10055 or A458_03915 or A458_18940 | -
MNXR59368_i: ADP-glucose:1,4-alpha-D-glucan 4-alpha-D-glucosyltransferase | linear maltodextrin + ADP <-> ADP-D-glucose + linear maltodextrin | intracellular | 2.4.1.21 | A458_10065 | -
MNXR61294_i: alpha-maltose 1-phosphate:(1->4)-alpha-D-glucan 4-alpha-D-maltosyltransferase | linear maltodextrin + phosphate <-> alpha-maltose 1-phosphate + linear maltodextrin | intracellular | 2.4.99.16 | A458_09980 | -
MNXR3648_i: Maltose alpha-D-glucosylmutase | alpha,alpha-trehalose <-> maltose | intracellular | 5.4.99.16, 5.4.99.6 | A458_09985 or A458_18945 | -